ecModel (SysBioChalmers/EnzymeConstrained_humanModels): Cholesterol biosynthesis 3 (Kandustch-Russell pathway)
Organism: Homo sapiens
18 reactions and 8 genes.

1. (No1)
   H+ [cytosol] + lanosterol [cytosol] + NADPH [cytosol] + 0.0016244 prot_Q15392 [extracellular] → 24,25-dihydrolanosterol [cytosol] + NADP+ [cytosol]
   Genes: DHCR24

2. (No1)
   24,25-dihydrolanosterol [cytosol] + H+ [cytosol] + NADPH [cytosol] + O2 [cytosol] + 0.044092 prot_Q16850 [extracellular] → 4,4-dimethyl-14alpha-hydroxymethyl-5alpha-cholesta-8-en-3beta-ol [cytosol] + H2O [cytosol] + NADP+ [cytosol]
   Genes: CYP51A1

3. (No1)
   4,4-dimethyl-14alpha-hydroxymethyl-5alpha-cholesta-8-en-3beta-ol [cytosol] + H+ [cytosol] + NADPH [cytosol] + O2 [cytosol] + 0.044092 prot_Q16850 [extracellular] → 4,4-dimethyl-14alpha-formyl-5alpha-cholesta-8-en-3beta-ol [cytosol] + 2 H2O [cytosol] + NADP+ [cytosol]
   Genes: CYP51A1

4. (No1)
   4,4-dimethyl-14alpha-formyl-5alpha-cholesta-8-en-3beta-ol [cytosol] + NADPH [cytosol] + O2 [cytosol] + 0.044092 prot_Q16850 [extracellular] → 4,4-dimethyl-5alpha-cholesta-8,14-dien-3-beta-ol [cytosol] + formate [cytosol] + H2O [cytosol] + NADP+ [cytosol]
   Genes: CYP51A1

5. (arm)
   4,4-dimethyl-5alpha-cholesta-8,14-dien-3-beta-ol + H+ + NADPH → pmet_HMR_1540  (cytosol)
   Genes: LBR or TM7SF2

6. (No1)
   0.00429 prot_Q14739 [extracellular] + pmet_HMR_1540 [cytosol] → 4,4-dimethyl-5alpha-cholesta-8-en-3-beta-ol [cytosol] + NADP+ [cytosol]
   Genes: LBR

7. (No1)
   4,4-dimethyl-5alpha-cholesta-8-en-3-beta-ol [cytosol] + H+ [cytosol] + NADPH [cytosol] + O2 [cytosol] + 1.177e-05 prot_Q15800 [extracellular] → 4alpha-hydroxymethyl-4beta-methyl-5alpha-cholesta-8-en-3beta-ol [cytosol] + H2O [cytosol] + NADP+ [cytosol]
   Genes: MSMO1

8. (No1)
   4alpha-hydroxymethyl-4beta-methyl-5alpha-cholesta-8-en-3beta-ol [cytosol] + H+ [cytosol] + NADPH [cytosol] + O2 [cytosol] + 1.177e-05 prot_Q15800 [extracellular] → 4alpha-formyl-4beta-methyl-5alpha-cholesta-8-en-3beta-ol [cytosol] + 2 H2O [cytosol] + NADP+ [cytosol]
   Genes: MSMO1

9. (No1)
   4alpha-formyl-4beta-methyl-5alpha-cholesta-8-en-3beta-ol [cytosol] + H+ [cytosol] + NADPH [cytosol] + O2 [cytosol] + 1.177e-05 prot_Q15800 [extracellular] → 4alpha-carboxy-4beta-methyl-5alpha-cholesta-8-en-3beta-ol [cytosol] + H2O [cytosol] + NADP+ [cytosol]
   Genes: MSMO1

10. (No1)
   4alpha-carboxy-4beta-methyl-5alpha-cholesta-8-en-3beta-ol [cytosol] + NADP+ [cytosol] + 1.1067e-06 prot_Q15738 [extracellular] → 4alpha-methyl-5alpha-cholesta-8-en-3-one [cytosol] + CO2 [cytosol] + H+ [cytosol] + NADPH [cytosol]
   Genes: NSDHL

11. (No1)
   4alpha-methyl-5alpha-cholesta-8-en-3-one [cytosol] + H+ [cytosol] + NADPH [cytosol] + 0.00038052 prot_P56937 [extracellular] → 4alpha-methyl-cholesta-8-enol [cytosol] + NADP+ [cytosol]
   Genes: HSD17B7

12. (No1)
   4alpha-methyl-cholesta-8-enol [cytosol] + H+ [cytosol] + NADPH [cytosol] + O2 [cytosol] + 1.177e-05 prot_Q15800 [extracellular] → 4alpha-hydroxymethyl-5alpha-cholesta-8-en-3beta-ol [cytosol] + H2O [cytosol] + NADP+ [cytosol]
   Genes: MSMO1

13. (No1)
   4alpha-hydroxymethyl-5alpha-cholesta-8-en-3beta-ol [cytosol] + H+ [cytosol] + NADPH [cytosol] + O2 [cytosol] + 1.177e-05 prot_Q15800 [extracellular] → 4alpha-formyl-5alpha-cholesta-8-en-3beta-ol [cytosol] + 2 H2O [cytosol] + NADP+ [cytosol]
   Genes: MSMO1

14. (No1)
   4alpha-formyl-5alpha-cholesta-8-en-3beta-ol [cytosol] + H+ [cytosol] + NADPH [cytosol] + O2 [cytosol] + 1.177e-05 prot_Q15800 [extracellular] → 4alpha-carboxy-5alpha-cholesta-8-en-3beta-ol [cytosol] + H2O [cytosol] + NADP+ [cytosol]
   Genes: MSMO1

15. (No1)
   4alpha-carboxy-5alpha-cholesta-8-en-3beta-ol [cytosol] + NADP+ [cytosol] + 1.1067e-06 prot_Q15738 [extracellular] → 5alpha-cholesta-8-en-3-one [cytosol] + CO2 [cytosol] + H+ [cytosol] + NADPH [cytosol]
   Genes: NSDHL

16. (No1)
   5alpha-cholesta-8-en-3-one [cytosol] + H+ [cytosol] + NADPH [cytosol] + 0.00038052 prot_P56937 [extracellular] → cholestenol [cytosol] + NADP+ [cytosol]
   Genes: HSD17B7

17. (No1)
   cholestenol [cytosol] + 0.00065669 prot_Q15125 [extracellular] → lathosterol [cytosol]
   Genes: EBP

18. (No2)
   0.00429 prot_O76062 [extracellular] + pmet_HMR_1540 [cytosol] → 4,4-dimethyl-5alpha-cholesta-8-en-3-beta-ol [cytosol] + NADP+ [cytosol]
   Genes: TM7SF2